One subsystem of AGORA2 Mycobacterium abscessus 6G 0212, a genome-scale metabolic model of Mycobacterium abscessus 6G 0212, version 2.01: 32 reactions and 25 genes.
Reactions are grouped by the subsystem they have in other AGORA2 strains.

1. Cobinamide adenyltransferase, EC 2.5.1.17
   ATP + Cobinamide + proton <=> Adenosyl cobinamide + triphosphate(5-)  (cytoplasm)
   Genes: HJ90_RS09105
   MetaNetX MNXR81868

2. Adenosyl cobinamide kinase, EC 2.7.1.156
   Adenosyl cobinamide + ATP => Adenosyl cobinamide phosphate + ADP + proton  (cytoplasm)
   Genes: HJ90_RS14975
   MetaNetX MNXR81559

3. Adenosyl cobinamide phosphate guanyltransferase, EC 2.7.1.156
   Adenosyl cobinamide phosphate + GTP + proton => Adenosine-GDP-cobinamide + Diphosphate  (cytoplasm)
   Genes: 1001739.3.2002_35.peg
   MetaNetX MNXR356

4. Adenosylcobalamin 5-phosphate synthase, EC 3.1.3.73
   Adenosine-GDP-cobinamide + N1-(alpha-D-ribosyl)-5,6-dimethylbenzimidazole => Adenosylcobalamin + GMP + proton  (cytoplasm)
   Genes: 1001739.3.2000_37.peg
   MetaNetX MNXR81563

5. Adenosyl cobinamide kinase (GTP), EC 2.7.1.156
   Adenosyl cobinamide + GTP => Adenosyl cobinamide phosphate + GDP + proton  (cytoplasm)
   Genes: HJ90_RS14975
   MetaNetX MNXR85460

6. precorrin-3B C17-methyltransferase, EC 2.1.1.131
   S-Adenosyl-L-methionine + cobalt-precorrin 3 => S-Adenosyl-L-homocysteine + cobalt-precorrin 4  (cytoplasm)
   Genes: 1001739.3.2248_9.peg
   MetaNetX MNXR68567

7. S adenosyl L methionine precorrin 1 C methyltransferase
   S-Adenosyl-L-methionine + Precorrin 1 <=> S-Adenosyl-L-homocysteine + dihydrosirohydrochlorin  (cytoplasm)
   Genes: HJ90_RS09175 or HJ90_RS04950
   MetaNetX MNXR6043

8. S adenosyl L methionine uroporphyrinogen III C methyltransferase
   S-Adenosyl-L-methionine + Uroporphyrinogen III <=> S-Adenosyl-L-homocysteine + proton + Precorrin 1  (cytoplasm)
   Genes: HJ90_RS04950 or HJ90_RS09175
   MetaNetX MNXR5475

9. precorrin-2 C20-methyltransferase, EC 2.1.1.130
   S-Adenosyl-L-methionine + dihydrosirohydrochlorin => S-Adenosyl-L-homocysteine + proton + Precorrin 3 A  (cytoplasm)
   Genes: 1001739.3.2248_9.peg
   MetaNetX MNXR4115

10. Cobalamin biosynthesis protein CobG, EC 1.14.13.83
   proton + 0.5 O2 + Precorrin 3 A => Precorrin 3B  (cytoplasm)
   Genes: 1001739.3.2250_40.peg
   MetaNetX MNXR84093

11. precorrin-3B C17-methyltransferase, EC 2.1.1.131
   S-Adenosyl-L-methionine + Precorrin 3B => S-Adenosyl-L-homocysteine + 3 proton + Precorrin 4  (cytoplasm)
   Genes: 1001739.3.2248_9.peg
   MetaNetX MNXR4114

12. precorrin-4 C11-methyltransferase, EC 2.1.1.133
   S-Adenosyl-L-methionine + Precorrin 4 => S-Adenosyl-L-homocysteine + proton + Precorrin 5  (cytoplasm)
   Genes: 1001739.3.2246.peg
   MetaNetX MNXR4113

13. Precorrin 5 <=> Precorrin 6X, EC 2.1.1.152
   S-Adenosyl-L-methionine + Water + Precorrin 5 => Acetate + S-Adenosyl-L-homocysteine + proton + Precorrin 6A  (cytoplasm)
   Genes: 1001739.3.1008.peg
   MetaNetX MNXR4564

14. precorrin-6A reductase, EC 1.3.1.54
   proton + Nicotinamide adenine dinucleotide phosphate - reduced + Precorrin 6A => Nicotinamide adenine dinucleotide phosphate + Precorrin 6B  (cytoplasm)
   Genes: 1001739.3.2247_15.peg
   MetaNetX MNXR83575

15. precorrin-6Y C5,15-methyltransferase (decarboxylating), EC 2.1.1.132
   2 S-Adenosyl-L-methionine + Precorrin 6B => 2 S-Adenosyl-L-homocysteine + Carbon dioxide + 2 proton + Precorrin 8  (cytoplasm)
   Genes: 1001739.3.2245_21_17.peg
   MetaNetX MNXR82040

16. precorrin-8X methylmutase, EC 5.4.1.2
   proton + Precorrin 8 => Hydrogenobyrinate  (cytoplasm)
   Genes: 1001739.3.2249_25.peg
   MetaNetX MNXR83577

17. Hydrogenobyrinate  <=> Hydrogenobyrinate a,c diamide, EC 6.3.5.9, 6.3.5.11
   2 ATP + 2 L-glutamine + Water + Hydrogenobyrinate => 2 ADP + 2 L-glutamate + proton + Hydrogenobyrinate a,c diamide + Diphosphate  (cytoplasm)
   Genes: 1001739.3.3218_27.peg
   MetaNetX MNXR69835

18. cobaltochelatase, EC 6.6.1.2
   ATP + Co2+ + Water + Hydrogenobyrinate a,c diamide => ADP + Cob(II)yrinate a,c diamide + 3 proton + hydrogenphosphate  (cytoplasm)
   Genes: 1001739.3.3220_48_47.peg or 1001739.3.3220_48_47.peg
   MetaNetX MNXR82024

19. cob(II)yrinic acid a,c-diamide reductase, EC 1.16.8.1
   2 Cob(II)yrinate a,c diamide + Nicotinamide adenine dinucleotide - reduced => 2 Cob(I)yrinate a,c diamide + proton + Nicotinamide adenine dinucleotide  (cytoplasm)
   Genes: HJ90_RS08135
   MetaNetX MNXR71302

20. cob(I)yrinic acid a,c-diamide adenosyltransferase, EC 2.5.1.17
   ATP + Cob(I)yrinate a,c diamide + proton => Adenosyl cobyrinate diamide + triphosphate(5-)  (cytoplasm)
   Genes: 1001739.3.1504_31.peg or 1001739.3.3219_29.peg
   MetaNetX MNXR82082

21. adenosylcobyric acid synthase (glutamine-hydrolysing), EC 6.3.5.10
   Adenosyl cobyrinate diamide + 4 ATP + 4 L-glutamine + 4 Water => adenosyl-cobyric acid + 4 ADP + 4 L-glutamate + 4 proton + 4 hydrogenphosphate  (cytoplasm)
   Genes: 1001739.3.3226.peg
   MetaNetX MNXR81554

22. adenosylcobinamide-phosphate synthase, EC 6.3.1.10
   adenosyl-cobyric acid + D-1-Aminopropan-2-ol O-phosphate + ATP => Adenosyl cobinamide phosphate + ADP + proton + hydrogenphosphate  (cytoplasm)
   Genes: 1001739.3.1945_33.peg
   MetaNetX MNXR469

23. sirohydrochlorin dehydrogenase (NAD), EC 1.3.1.76, 2.1.1.107
   dihydrosirohydrochlorin + Nicotinamide adenine dinucleotide => proton + Nicotinamide adenine dinucleotide - reduced + sirohydrochlorin  (cytoplasm)
   Genes: 1001739.3.3205_1_2.peg or 1001739.3.3205_1_2.peg or 1001739.3.4072_2.peg
   MetaNetX MNXR69898

24. sirohydrochlorin cobaltochelatase, irreversible, EC 4.99.1.3
   Co2+ + sirohydrochlorin => cobalt-precorrin 2 + proton  (cytoplasm)
   Genes: 1001739.3.1712_4.peg
   MetaNetX MNXR85382

25. sirohydrochlorin ferrochelatase, EC 2.1.1.107, 1.3.1.76, 4.99.1.4
   Fe2+ + sirohydrochlorin => 3 proton + Siroheme  (cytoplasm)
   Genes: HJ90_RS16310
   MetaNetX MNXR69900

26. precorrin-6A reductase, EC 1.3.1.54
   cobalt-precorrin 6 + proton + Nicotinamide adenine dinucleotide phosphate - reduced => cobalt-dihydro-precorrin 6 + Nicotinamide adenine dinucleotide phosphate  (cytoplasm)
   Genes: 1001739.3.2247_15.peg
   MetaNetX MNXR82030

27. precorrin-6Y C5,15-methyltransferase (decarboxylating), EC 2.1.1.132
   2 S-Adenosyl-L-methionine + cobalt-dihydro-precorrin 6 => 2 S-Adenosyl-L-homocysteine + Carbon dioxide + cobalt-precorrin 8 + proton  (cytoplasm)
   Genes: 1001739.3.2245_21_17.peg
   MetaNetX MNXR71639

28. precorrin-8X methylmutase, EC 5.4.1.2
   cobalt-precorrin 8 <=> Cobyrinate  (cytoplasm)
   Genes: 1001739.3.2249_25.peg
   MetaNetX MNXR82041

29. Cob(II)yrinate a,c-diamide synthase (glutamine-hydrolysing), EC 6.3.1.-
   2 ATP + Cobyrinate + 2 L-glutamine + Water => 2 ADP + Cob(II)yrinate a,c diamide + 2 L-glutamate + proton + Diphosphate  (cytoplasm)
   Genes: 1001739.3.3218_27.peg
   MetaNetX MNXR82083

30. Oxygen Independent coproporphyrinogen-III oxidase, EC 1.3.99.22
   2 S-Adenosyl-L-methionine + Coproporphyrinogen III => 2 Carbon dioxide + 2 5-Deoxyadenosine + 2 L-methionine + Protoporphyrinogen IX  (cytoplasm)
   MetaNetX MNXR1273

31. alpha-ribazole 5-phosphate phosphatase, EC 3.1.3.-
   N1-(5-Phospho-alpha-D-ribosyl)-5,6-dimethylbenzimidazole + Water => hydrogenphosphate + N1-(alpha-D-ribosyl)-5,6-dimethylbenzimidazole  (cytoplasm)
   MetaNetX MNXR4671

32. threonine-phosphate decarboxylase, EC 4.1.1.81
   proton + L-Threonine O-3-phosphate => D-1-Aminopropan-2-ol O-phosphate + Carbon dioxide  (cytoplasm)
   Genes: 1001739.3.1949.peg
   MetaNetX MNXR5061

Genes: 1001739.3.2002_35.peg, 1001739.3.1945_33.peg, 1001739.3.3226.peg, HJ90_RS14975, 1001739.3.2000_37.peg, HJ90_RS09105, 1001739.3.3220_48_47.peg, 1001739.3.2248_9.peg, 1001739.3.2245_21_17.peg, 1001739.3.2247_15.peg, 1001739.3.2249_25.peg, 1001739.3.1504_31.peg, 1001739.3.3219_29.peg, HJ90_RS08135, 1001739.3.3218_27.peg, HJ90_RS09175, HJ90_RS04950, 1001739.3.2246.peg, 1001739.3.2250_40.peg, 1001739.3.1008.peg, 1001739.3.1712_4.peg, 1001739.3.3205_1_2.peg, 1001739.3.4072_2.peg, HJ90_RS16310, 1001739.3.1949.peg

Subsystem: Vitamin B12 metabolism